Starch and sucrose metabolism in an organism or community that the file does not name
Subsystem of SRR9219860.asm1 (Gibbons-Lab/2021_microbiome_course_data), a genome-scale metabolic model of an organism or community that the file does not name. It holds 14 reactions and 15 genes.
The model file names no subsystems; reactions are grouped by the subsystem or pathway that their identifiers have in BiGG, VMH, KEGG or MetaCyc, so a group may be only a fragment of its pathway.

1. 6PHBG_2
   Cellobiose 6 phosphate C12H21O14P + H2O => D-Glucose 6-phosphate + D-Glucose + 2 H+  (cytosol)
   Genes: k141_1056_59 or k141_624_235

2. Beta-fructofuranosidase
   H2O + Alpha,alpha'-Trehalose 6-phosphate <=> D-Fructose + D-Glucose 6-phosphate  (cytosol)
   Genes: k141_148_73

3. Maltose 6  phosphate glucosidase, EC 3.2.1.122
   H2O + Maltose 6'-phosphate <=> D-Glucose 6-phosphate + D-Glucose  (cytosol)
   Genes: k141_1056_59 or k141_148_73

4. Beta-glucosidase, EC 3.2.1.21, 3.2.1.74
   Cellobiose + H2O <=> 2 D-Glucose  (cytosol)
   Genes: k141_1056_259 or k141_2146_118

5. Glycogen synthase  ADPGlc   4 units
   4 ADPglucose => 4 ADP + Glycogen 4 units linear glucan + 4 H+  (cytosol)
   Genes: k141_1271_104

6. 1 4 alpha glucan branching enzyme  glyg4n   bglyg4n
   Glycogen 4 units linear glucan => Branching glycogen 4 units  (cytosol)
   Genes: k141_1271_101

7. Glycogen phosphorylase  4 units
   Branching glycogen 4 units + 4 Phosphate => 4 D-Glucose 1-phosphate  (cytosol)
   Genes: k141_1271_105

8. Glycogen debranching enzyme  bglyg4n   glyg4n
   Branching glycogen 4 units => Glycogen 4 units linear glucan  (cytosol)
   Genes: k141_1271_102

9. Glycogen phosphorylase  4 units
   Glycogen 4 units linear glucan + 4 Phosphate => 4 D-Glucose 1-phosphate  (cytosol)
   Genes: k141_1271_105

10. Isoamylase
   Branching glycogen 4 units + H2O => Maltotetraose  (cytosol)
   Genes: k141_1271_102

11. Alpha glucosidase, EC 3.2.1.20
   H2O + Maltose => 2 D-Glucose  (cytosol)
   Genes: k141_1366_1 or k141_1825_9 or k141_229_8

12. Maltose phosphorylase, EC 2.4.1.8
   Maltose + Phosphate => Beta D Glucose 1 phosphate + D-Glucose  (cytosol)
   Genes: k141_1667_3

13. PGMT_2
   Beta D Glucose 1 phosphate => D-Glucose 6-phosphate  (cytosol)
   Genes: k141_1667_2

14. MNXR86162
   Maltose + Phosphate => H2O + Maltose 6'-phosphate  (cytosol)
   Genes: k141_1364_37